A KEGG organism pathway
Organism: Xanthomonas cucurbitae (Prokaryotes > Bacteria > other Gammaproteobacteria > Xanthomonas)
Projected from a reference pathway through KEGG orthologs, so not all of it need apply to this organism.
Only part of this genome's gene assignments is listed here. (part 6 of 8)

Further reactions:
* Malonyl-[acyl-carrier protein] + Hexadecanoyl-[acp] <=> 3-Oxostearoyl-[acp]. Hexadecanoyl-[acp] + Malonyl-[acyl-carrier protein] <=> 3-Oxostearoyl-[acp] + Acyl-carrier protein + CO2 (R07762, EC 2.3.1.179, 2.3.1.41). Catalysed by 3-oxoacyl-[acyl-carrier-protein] synthase I: EBN15_01305, EBN15_02280; 3-oxoacyl-[acyl-carrier-protein] synthase II: fabF.
* 3-Oxostearoyl-[acp] <=> (3R)-3-Hydroxyoctadecanoyl-[acyl-carrier protein]. 3-Oxostearoyl-[acp] + NADPH + H+ <=> (3R)-3-Hydroxyoctadecanoyl-[acyl-carrier protein] + NADP+ (R07763, EC 1.1.1.100). Catalysed by 3-oxoacyl-[acyl-carrier protein] reductase: fabG.
* (3R)-3-Hydroxyoctadecanoyl-[acyl-carrier protein] <=> (2E)-Octadecenoyl-[acp]. (3R)-3-Hydroxyoctadecanoyl-[acyl-carrier protein] <=> (2E)-Octadecenoyl-[acp] + H2O (R07764, EC 2.3.1.-, 4.2.1.-). Catalysed by 3-hydroxyacyl-[acyl-carrier-protein] dehydratase: fabZ.
* Retinol <=> Retinal. Retinol + NAD+ <=> Retinal + NADH + H+ (R02124, EC 1.1.1.1). Catalysed by S-(hydroxymethyl)glutathione dehydrogenase / alcohol dehydrogenase: EBN15_15740.
* CoA <=> Acyl-carrier protein. CoA + Apo-[acyl-carrier protein] <=> Adenosine 3',5'-bisphosphate + Acyl-carrier protein (R01625, EC 2.7.8.7, 2.7.8.-). Catalysed by enterobactin synthetase component D / holo-[acyl-carrier protein] synthase: EBN15_11250; 4'-phosphopantetheinyl transferase: EBN15_00740.
* Acetoacetyl-CoA <=> Acetoacetate. Succinyl-CoA + Acetoacetate <=> Succinate + Acetoacetyl-CoA (R00410, EC 2.8.3.5). Catalysed by 3-oxoacid CoA-transferase subunit A: EBN15_02480; 3-oxoacid CoA-transferase subunit B: EBN15_02485.
* (S)-3-Hydroxybutanoyl-CoA <=> (R)-3-Hydroxybutanoyl-CoA (R03276, EC 5.1.2.3). Catalysed by 3-hydroxyacyl-CoA dehydrogenase / enoyl-CoA hydratase / 3-hydroxybutyryl-CoA epimerase: EBN15_05490.
* (R)-3-Hydroxybutanoyl-CoA <=> Poly-beta-hydroxybutyrate. n (R)-3-Hydroxybutanoyl-CoA <=> Poly-beta-hydroxybutyrate + n CoA (R04254, EC 2.3.1.304). Catalysed by poly[(R)-3-hydroxyalkanoate] polymerase subunit PhaC: phaC (EBN15_10985); poly[(R)-3-hydroxyalkanoate] polymerase subunit PhaE: phaE (EBN15_10980).
* Poly-beta-hydroxybutyrate <=> (R)-3-((R)-3-Hydroxybutanoyloxy)butanoate. Poly-beta-hydroxybutyrate + H2O <=> Poly[(R)-3-hydroxybutanoate]x + (R)-3-((R)-3-Hydroxybutanoyloxy)butanoate (R05118, EC 3.1.1.75). Catalysed by poly(3-hydroxybutyrate) depolymerase: phaZ (EBN15_05870).
* Crotonoyl-CoA <=> Butanoyl-CoA. Butanoyl-CoA + NAD+ <=> Crotonoyl-CoA + NADH + H+ (R01171, EC 1.3.1.44). Catalysed by enoyl-[acyl-carrier protein] reductase / trans-2-enoyl-CoA reductase (NAD+): EBN15_01030.
* Propanoyl-CoA <=> 2-Methylacetoacetyl-CoA. Propanoyl-CoA + Acetyl-CoA <=> CoA + 2-Methylacetoacetyl-CoA (R00927, EC 2.3.1.16). Catalysed by acetyl-CoA acyltransferase: EBN15_11465.
* Propanoyl-CoA <=> Enzyme N6-(S-propyldihydrolipoyl)lysine. Propanoyl-CoA + Enzyme N6-(dihydrolipoyl)lysine <=> CoA + Enzyme N6-(S-propyldihydrolipoyl)lysine (R10998, EC 2.3.1.168). Catalysed by 2-oxoisovalerate dehydrogenase E2 component (dihydrolipoyl transacylase): EBN15_02080.
* 2,5-Dichloro-4-oxohex-2-enedioate <=> 2,5-Dichloro-carboxymethylenebut-2-en-4-olide. 2,5-Dichloro-carboxymethylenebut-2-en-4-olide + H2O <=> 2,5-Dichloro-4-oxohex-2-enedioate (R06835, EC 3.1.1.45). Catalysed by carboxymethylenebutenolidase: EBN15_08470.
* L-Glutamate <=> L-Glutamine. L-Glutamine + H2O <=> L-Glutamate + Ammonia (R00256, EC 6.3.5.5). Catalysed by carbamoyl-phosphate synthase large subunit: EBN15_07965; carbamoyl-phosphate synthase small subunit: EBN15_07950.
* 2-Oxoglutaramate <=> 2-Oxoglutarate. 2-Oxoglutaramate + H2O <=> 2-Oxoglutarate + Ammonia (R00269, EC 3.5.1.3). Catalysed by omega-amidase: EBN15_10705.
* 2-Oxoglutarate <=> L-Glutamate. 2 L-Glutamate + NADP+ <=> L-Glutamine + 2-Oxoglutarate + NADPH + H+ (R00114, EC 1.4.1.13). Catalysed by glutamate synthase (NADPH) large chain: EBN15_00160; glutamate synthase (NADPH) small chain: EBN15_00155.
* L-Glutamate <=> (S)-1-Pyrroline-5-carboxylate. (S)-1-Pyrroline-5-carboxylate + NAD+ + 2 H2O <=> L-Glutamate + NADH + H+ (R00707, EC 1.2.1.88). Catalysed by RHH-type transcriptional regulator, proline utilization regulon repressor / proline dehydrogenase / delta 1-pyrroline-5-carboxylate dehydrogenase: putA.
* 2-Oxoglutarate <=> L-Glutamate. L-Glutamate + NAD+ + H2O <=> 2-Oxoglutarate + Ammonia + NADH + H+ (R00243, EC 1.4.1.2). Catalysed by glutamate dehydrogenase: EBN15_09845.
* Glyoxylate <=> Glycolate. Glycolate + NADP+ <=> Glyoxylate + NADPH + H+ (R00465, EC 1.1.1.79). Catalysed by glyoxylate/hydroxypyruvate/2-ketogluconate reductase: EBN15_08515.
* L-erythro-4-Hydroxyglutamate <=> L-1-Pyrroline-3-hydroxy-5-carboxylate. L-1-Pyrroline-3-hydroxy-5-carboxylate + NAD+ + 2 H2O <=> L-erythro-4-Hydroxyglutamate + NADH + H+ (R04444, EC 1.2.1.88). Catalysed by RHH-type transcriptional regulator, proline utilization regulon repressor / proline dehydrogenase / delta 1-pyrroline-5-carboxylate dehydrogenase: putA.
* L-erythro-4-Hydroxyglutamate <=> L-1-Pyrroline-3-hydroxy-5-carboxylate. L-1-Pyrroline-3-hydroxy-5-carboxylate + NADP+ + 2 H2O <=> L-erythro-4-Hydroxyglutamate + NADPH + H+ (R04445, EC 1.2.1.88). Catalysed by RHH-type transcriptional regulator, proline utilization regulon repressor / proline dehydrogenase / delta 1-pyrroline-5-carboxylate dehydrogenase: putA.
* L-erythro-4-Hydroxyglutamate <=> L-4-Hydroxyglutamate semialdehyde. L-erythro-4-Hydroxyglutamate + NADH + H+ <=> L-4-Hydroxyglutamate semialdehyde + NAD+ + H2O (R05051, EC 1.2.1.88). Catalysed by RHH-type transcriptional regulator, proline utilization regulon repressor / proline dehydrogenase / delta 1-pyrroline-5-carboxylate dehydrogenase: putA.
* Pyridoxine <=> Pyridoxine phosphate. ATP + Pyridoxine <=> ADP + Pyridoxine phosphate (R01909, EC 2.7.1.35). Catalysed by pyridoxine kinase: EBN15_06410.
* Glycine <=> L-2-Amino-3-oxobutanoic acid. Acetyl-CoA + Glycine <=> CoA + L-2-Amino-3-oxobutanoic acid (R00371, EC 2.3.1.29). Catalysed by glycine C-acetyltransferase: kbl (EBN15_03995).
* Glycine <=> L-Threonine. L-Threonine <=> Glycine + Acetaldehyde (R00751, EC 4.1.2.48). Catalysed by threonine aldolase: EBN15_02220.
* L-Threonine <=> L-2-Amino-3-oxobutanoic acid. L-Threonine + NAD+ <=> L-2-Amino-3-oxobutanoic acid + NADH + H+ (R01465, EC 1.1.1.103). Catalysed by threonine 3-dehydrogenase: EBN15_04025.
* Pyruvate <=> (S)-Lactate. (S)-Lactate + 2 Ferricytochrome c <=> Pyruvate + 2 Ferrocytochrome c + 2 H+ (R00196, EC 1.1.2.3). Catalysed by L-lactate dehydrogenase (cytochrome): EBN15_01010.
* Acetate <=> Acetyl adenylate. ATP + Acetate <=> Diphosphate + Acetyl adenylate (R00316, EC 6.2.1.1). Catalysed by acetyl-CoA synthetase: acs.
* Acetyl adenylate <=> Acetyl-CoA. Acetyl adenylate + CoA <=> AMP + Acetyl-CoA (R00236, EC 6.2.1.1). Catalysed by acetyl-CoA synthetase: acs.
* Acetyl phosphate <=> Acetate. Acetyl phosphate + H2O <=> Acetate + Orthophosphate (R00317, EC 3.6.1.7). Catalysed by acylphosphatase: EBN15_03615.
* Pyruvate <=> Acetyl-CoA. Pyruvate + CoA + NAD+ <=> Acetyl-CoA + CO2 + NADH + H+ (R00209, EC 1.2.1.104). Catalysed by pyruvate dehydrogenase E1 component: aceE (EBN15_17720); dihydrolipoyl dehydrogenase: lpdA; pyruvate dehydrogenase E2 component (dihydrolipoyllysine-residue acetyltransferase): aceF (EBN15_17350).
* Pyruvate <=> L-Cysteine. L-Cysteine + H2O <=> Hydrogen sulfide + Pyruvate + Ammonia (R00782, EC 4.4.1.1, 4.4.1.28). Catalysed by cystathionine gamma-lyase: EBN15_02370; L-cysteine desulfidase: EBN15_17185.
* L-Cystine <=> Thiocysteine. L-Cystine + H2O <=> Pyruvate + Ammonia + Thiocysteine (R02408, EC 4.4.1.1). Catalysed by cystathionine gamma-lyase: EBN15_02370.
* D-Alanine <=> D-Alanyl-D-alanine. ATP + 2 D-Alanine <=> ADP + Orthophosphate + D-Alanyl-D-alanine (R01150, EC 6.3.2.4). Catalysed by D-alanine-D-alanine ligase: EBN15_02985, EBN15_19050.
* Pyruvate <=> Mercaptopyruvate. Mercaptopyruvate + Thioredoxin <=> Hydrogen sulfide + Pyruvate + Thioredoxin disulfide (R03105, EC 2.8.1.2). Catalysed by thiosulfate/3-mercaptopyruvate sulfurtransferase: EBN15_06735.
* Pyruvate <=> Acetate. Pyruvate + Ubiquinone + H2O <=> Acetate + Ubiquinol + CO2 (R03145, EC 1.2.5.1). Catalysed by pyruvate dehydrogenase (quinone): EBN15_19130.
* 3-Sulfino-L-alanine <=> Sulfur dioxide. 3-Sulfino-L-alanine <=> L-Alanine + Sulfur dioxide (R00863, EC 4.1.1.12). Catalysed by aspartate 4-decarboxylase: EBN15_14105.
* Phosphoenolpyruvate <=> Pyruvate. Nucleoside triphosphate + Pyruvate <=> NDP + Phosphoenolpyruvate (R02320, EC 2.7.1.40). Catalysed by pyruvate kinase: pyk.
* 2-Oxoglutarate <=> Succinyl-CoA. 2-Oxoglutarate + CoA + NAD+ <=> Succinyl-CoA + CO2 + NADH + H+ (R08549, EC 1.2.1.105). Catalysed by 2-oxoglutarate dehydrogenase E1 component: EBN15_06465; dihydrolipoyl dehydrogenase: lpdA; 2-oxoglutarate dehydrogenase E2 component (dihydrolipoamide succinyltransferase): sucB.
* 5'-Methylthioadenosine <=> 5'-S-Methyl-5'-thioinosine. 5'-Methylthioadenosine + H2O <=> 5'-S-Methyl-5'-thioinosine + Ammonia (R09660, EC 3.5.4.31). Catalysed by 5-methylthioadenosine/S-adenosylhomocysteine deaminase: EBN15_10480.
* 5'-S-Methyl-5'-thioinosine <=> S-Methyl-5-thio-D-ribose 1-phosphate. 5'-S-Methyl-5'-thioinosine + Orthophosphate <=> Hypoxanthine + S-Methyl-5-thio-D-ribose 1-phosphate (R09668, EC 2.4.2.44). Catalysed by 5'-methylthioinosine phosphorylase: EBN15_05590.
* Succinate semialdehyde <=> 2,4-Dihydroxyhept-2-enedioate. Succinate semialdehyde + Pyruvate <=> 2,4-Dihydroxyhept-2-enedioate (R01647, EC 4.1.2.52). Catalysed by 4-hydroxy-2-oxoheptanedioate aldolase: EBN15_13990.
* 2-Methylprop-2-enoyl-CoA <=> (S)-3-Hydroxyisobutyryl-CoA. 2-Methylprop-2-enoyl-CoA + H2O <=> (S)-3-Hydroxyisobutyryl-CoA (R04224, EC 4.2.1.17). Catalysed by 3-hydroxyacyl-CoA dehydrogenase / enoyl-CoA hydratase / 3-hydroxybutyryl-CoA epimerase: EBN15_05490.
* (S)-3-Hydroxyisobutyrate <=> (S)-Methylmalonate semialdehyde. (S)-3-Hydroxyisobutyrate + NAD+ <=> (S)-Methylmalonate semialdehyde + NADH + H+ (R05066, EC 1.1.1.31). Catalysed by 3-hydroxyisobutyrate dehydrogenase: mmsB (EBN15_05475).
* (S)-Methylmalonate semialdehyde <=> Propanoyl-CoA. (S)-Methylmalonate semialdehyde + CoA + NAD+ <=> Propanoyl-CoA + CO2 + NADH + H+ (R00935, EC 1.2.1.27). Catalysed by malonate-semialdehyde dehydrogenase (acetylating) / methylmalonate-semialdehyde dehydrogenase: EBN15_05455.
* 2-Methylpropanoyl-CoA <=> [Dihydrolipoyllysine-residue (2-methylpropanoyl)transferase] S-(2-methylpropanoyl)dihydrolipoyllysine. 2-Methylpropanoyl-CoA + Enzyme N6-(dihydrolipoyl)lysine <=> CoA + [Dihydrolipoyllysine-residue (2-methylpropanoyl)transferase] S-(2-methylpropanoyl)dihydrolipoyllysine (R02662, EC 2.3.1.168). Catalysed by 2-oxoisovalerate dehydrogenase E2 component (dihydrolipoyl transacylase): EBN15_02080.
* (9Z,12Z,15Z)-Octadecatrienoic acid <=> Phosphatidylcholine. Phosphatidylcholine + H2O <=> 1-Acyl-sn-glycero-3-phosphocholine + (9Z,12Z,15Z)-Octadecatrienoic acid (R07859, EC 3.1.1.4). Catalysed by phospholipase A1/A2: EBN15_06165.
* (9Z,12Z,15Z)-Octadecatrienoic acid <=> Phosphatidylcholine. Phosphatidylcholine + H2O <=> 2-Acyl-sn-glycero-3-phosphocholine + (9Z,12Z,15Z)-Octadecatrienoic acid (R07860, EC 3.1.1.32). Catalysed by phospholipase A1/A2: EBN15_06165.
* D-Phenylalanine <=> Phenylpyruvate. D-Phenylalanine + H2O + Quinone <=> Phenylpyruvate + Ammonia + Hydroquinone (R01374, EC 1.4.5.1). Catalysed by D-amino-acid dehydrogenase: EBN15_17470.
* Phenylpyruvate <=> 2-Hydroxyphenylacetate. Phenylpyruvate + Oxygen <=> 2-Hydroxyphenylacetate + CO2 (R01372, EC 1.13.11.27). Catalysed by 4-hydroxyphenylpyruvate dioxygenase: hppD.
* 2-Phenylacetamide <=> Phenylacetic acid. 2-Phenylacetamide + H2O <=> Phenylacetic acid + Ammonia (R02540, EC 3.5.1.4). Catalysed by amidase: EBN15_03930.
* 3-Fumarylpyruvate <=> Fumarate + Pyruvate. 3-Fumarylpyruvate + H2O <=> Fumarate + Pyruvate (R01085, EC 3.7.1.20). Catalysed by fumarylpyruvate hydrolase: EBN15_14635.
* L-Phenylalanine <=> 2-Phenylacetamide. L-Phenylalanine + Oxygen <=> 2-Phenylacetamide + CO2 (R00698, EC 1.11.1.21). Catalysed by catalase-peroxidase: katG (EBN15_05325).
* L-Phenylalanine <=> L-Tyrosine. Tetrahydrobiopterin + L-Phenylalanine + Oxygen <=> Dihydrobiopterin + L-Tyrosine + H2O (R01795, EC 1.14.16.1). Catalysed by phenylalanine-4-hydroxylase: EBN15_19395.
* Mandelonitrile <=> Prunasin. Prunasin + H2O <=> Mandelonitrile + D-Glucose (R02558, EC 3.2.1.21). Catalysed by beta-glucosidase: EBN15_13435, EBN15_18135, EBN15_19620.
* Prunasin <=> Amygdalin. Prunasin + D-Glucose <=> Amygdalin + H2O (R02985, EC 3.2.1.21). Catalysed by beta-glucosidase: EBN15_13435, EBN15_18135, EBN15_19620.
* Quercetin <=> Isoquercitrin. Isoquercitrin + H2O <=> Quercetin + beta-D-Glucose (R13065, EC 3.2.1.21). Catalysed by beta-glucosidase: EBN15_13435, EBN15_18135, EBN15_19620.
* Feruloyl-CoA <=> 4-Hydroxy-3-methoxyphenyl-beta-hydroxypropanoyl-CoA. Feruloyl-CoA + H2O <=> 4-Hydroxy-3-methoxyphenyl-beta-hydroxypropanoyl-CoA (R05772, EC 4.1.2.61). Catalysed by feruloyl-CoA hydratase/lyase: EBN15_03385.
* 4-Hydroxy-3-methoxyphenyl-beta-hydroxypropanoyl-CoA <=> 4-Hydroxy-3-methoxy-benzaldehyde. 4-Hydroxy-3-methoxyphenyl-beta-hydroxypropanoyl-CoA <=> 4-Hydroxy-3-methoxy-benzaldehyde + Acetyl-CoA (R05773, EC 4.1.2.61). Catalysed by feruloyl-CoA hydratase/lyase: EBN15_03385.
* Ferulate <=> Feruloyl-CoA. Ferulate + CoA + ATP <=> Feruloyl-CoA + Products of ATP breakdown (R05744, EC 6.2.1.34). Catalysed by trans-feruloyl-CoA synthase: EBN15_03380.
* 4-Coumaryl alcohol <=> p-Hydroxyphenyl lignin (R04007, EC 1.11.1.21). Catalysed by catalase-peroxidase: katG.
* Coniferyl alcohol <=> Guaiacyl lignin (R02596, EC 1.11.1.21). Catalysed by catalase-peroxidase: katG.
* Sinapyl alcohol <=> Syringyl lignin (R03919, EC 1.11.1.21). Catalysed by catalase-peroxidase: katG.
* Itaconate <=> Itaconyl-CoA. ATP + Itaconate + CoA <=> ADP + Orthophosphate + Itaconyl-CoA (R02404, EC 6.2.1.5). Catalysed by succinyl-CoA synthetase alpha subunit: sucD; succinyl-CoA synthetase beta subunit: EBN15_14180.
* D-Fructose 6-phosphate <=> D-Fructose 1,6-bisphosphate. Diphosphate + D-Fructose 6-phosphate <=> Orthophosphate + D-Fructose 1,6-bisphosphate (R00764, EC 2.7.1.90). Catalysed by ATP-dependent phosphofructokinase / diphosphate-dependent phosphofructokinase: EBN15_15355.
* D-Ribulose 5-phosphate <=> D-Ribulose. ATP + D-Ribulose <=> ADP + D-Ribulose 5-phosphate (R01526, EC 2.7.1.47). Catalysed by D-ribulokinase: EBN15_15150.
* GTP <=> Guanosine 3'-diphosphate 5'-triphosphate. ATP + GTP <=> AMP + Guanosine 3'-diphosphate 5'-triphosphate (R00429, EC 2.7.6.5). Catalysed by GTP pyrophosphokinase: EBN15_13655; GTP diphosphokinase / guanosine-3',5'-bis(diphosphate) 3'-diphosphatase: EBN15_15095.
* Guanosine 3'-diphosphate 5'-triphosphate <=> Guanosine 3',5'-bis(diphosphate). Guanosine 3'-diphosphate 5'-triphosphate + H2O <=> Guanosine 3',5'-bis(diphosphate) + Orthophosphate (R03409, EC 3.6.1.11, 3.6.1.40). Catalysed by exopolyphosphatase / guanosine-5'-triphosphate,3'-diphosphate pyrophosphatase: ppx (EBN15_04100).
* Guanosine 3',5'-bis(diphosphate) <=> GDP. Guanosine 3',5'-bis(diphosphate) + H2O <=> GDP + Diphosphate (R00336, EC 3.1.7.2). Catalysed by GTP diphosphokinase / guanosine-3',5'-bis(diphosphate) 3'-diphosphatase: EBN15_15095.
* GDP <=> GTP. GTP + Pyruvate <=> GDP + Phosphoenolpyruvate (R00430, EC 2.7.1.40). Catalysed by pyruvate kinase: pyk.
* Guanine <=> GMP. GMP + Diphosphate <=> Guanine + 5-Phospho-alpha-D-ribose 1-diphosphate (R01229, EC 2.4.2.8). Catalysed by hypoxanthine phosphoribosyltransferase: EBN15_05585.
* Xanthine <=> Xanthosine 5'-phosphate. Xanthosine 5'-phosphate + Diphosphate <=> Xanthine + 5-Phospho-alpha-D-ribose 1-diphosphate (R02142, EC 2.4.2.8). Catalysed by hypoxanthine phosphoribosyltransferase: EBN15_05585.
* Xanthosine 5'-phosphate <=> Xanthosine. Xanthosine 5'-phosphate + H2O <=> Xanthosine + Orthophosphate (R02719, EC 3.1.3.5). Catalysed by 5'-nucleotidase: EBN15_06780; 5'/3'-nucleotidase: surE.
* dGTP <=> dGMP. dGTP + H2O <=> dGMP + Diphosphate (R01855, EC 3.6.1.-). Catalysed by XTP/dITP diphosphohydrolase: rdgB (EBN15_15175).
* Deoxyguanosine <=> dGMP. dGMP + H2O <=> Deoxyguanosine + Orthophosphate (R01968, EC 3.1.3.5). Catalysed by 5'-nucleotidase: EBN15_06780; 5'/3'-nucleotidase: surE.
* Dihydrofolate <=> Folate. Dihydrofolate + NAD+ <=> Folate + NADH + H+ (R02235, EC 1.5.1.3). Catalysed by dihydrofolate reductase: EBN15_03265.
* Folate <=> Tetrahydrofolate. Tetrahydrofolate + 2 NAD+ <=> Folate + 2 NADH + 2 H+ (R00937, EC 1.5.1.3). Catalysed by dihydrofolate reductase: EBN15_03265.
* Tetrahydrofolate <=> 10-Formyltetrahydrofolate. 10-Formyltetrahydrofolate + H2O <=> Formate + Tetrahydrofolate (R00944, EC 3.5.1.10). Catalysed by formyltetrahydrofolate deformylase: purU (EBN15_01605).
* Folinic acid <=> 5,10-Methenyltetrahydrofolate. ATP + Folinic acid + H+ <=> ADP + Orthophosphate + 5,10-Methenyltetrahydrofolate (R02301, EC 6.3.3.2). Catalysed by 5-formyltetrahydrofolate cyclo-ligase: EBN15_15230.
* Tetrahydrofolate <=> 10-Formyltetrahydrofolate. L-Methionyl-tRNA + 10-Formyltetrahydrofolate <=> Tetrahydrofolate + N-Formylmethionyl-tRNA (R03940, EC 2.1.2.9). Catalysed by methionyl-tRNA formyltransferase: EBN15_17880.
* Tetrahydrofolate <=> 5,10-Methenyltetrahydrofolate. 5'-Phosphoribosylglycinamide + 5,10-Methenyltetrahydrofolate + H2O <=> 5'-Phosphoribosyl-N-formylglycinamide + Tetrahydrofolate (R04326, EC 2.1.2.2). Catalysed by phosphoribosylglycinamide formyltransferase 1: EBN15_12795.
* Folate <=> Tetrahydrofolate. Tetrahydrofolate + 2 NADP+ <=> Folate + 2 NADPH + 2 H+ (R00940, EC 1.5.1.3). Catalysed by dihydrofolate reductase: EBN15_03265.
* Dihydrofolate <=> Folate. Dihydrofolate + NADP+ <=> Folate + NADPH + H+ (R02236, EC 1.5.1.3). Catalysed by dihydrofolate reductase: EBN15_03265.
* L-Methionine <=> Methanethiol. O-Acetyl-L-homoserine + Methanethiol <=> L-Methionine + Acetate (R00651, EC 2.5.1.49). Catalysed by O-acetylhomoserine (thiol)-lyase: EBN15_14050.
* Thiosulfate <=> Sulfite. Thiosulfate + Cyanide ion <=> Sulfite + Thiocyanate (R01931, EC 2.8.1.1). Catalysed by thiosulfate/3-mercaptopyruvate sulfurtransferase: EBN15_06735.
* P1,P4-Bis(5'-adenosyl)tetraphosphate <=> ADP. P1,P4-Bis(5'-adenosyl)tetraphosphate + H2O <=> 2 ADP (R00125, EC 3.6.1.41). Catalysed by bis(5'-nucleosyl)-tetraphosphatase (symmetrical): EBN15_03310.
* AMP <=> Adenine. AMP + H2O <=> Adenine + D-Ribose 5-phosphate (R00182, EC 3.2.2.4). Catalysed by pyrimidine/purine-5'-nucleotide nucleosidase: EBN15_08780.
* AMP <=> Adenosine. ATP + Adenosine <=> ADP + AMP (R00185, EC 2.7.1.20). Catalysed by adenosine kinase: EBN15_16175.
* Adenosine <=> Adenine. Adenosine + Orthophosphate <=> Adenine + alpha-D-Ribose 1-phosphate (R01561, EC 2.4.2.1). Catalysed by purine-nucleoside/S-methyl-5'-thioadenosine phosphorylase / adenosine deaminase: pgeF.
* AMP <=> Adenine. AMP + Diphosphate <=> Adenine + 5-Phospho-alpha-D-ribose 1-diphosphate (R00190, EC 2.4.2.7). Catalysed by adenine phosphoribosyltransferase: EBN15_10415.
* dATP <=> dADP. dATP + Pyruvate <=> dADP + Phosphoenolpyruvate (R01138, EC 2.7.1.40). Catalysed by pyruvate kinase: pyk.
* dADP <=> dAMP. ATP + dAMP <=> ADP + dADP (R01547, EC 2.7.4.3). Catalysed by adenylate kinase: EBN15_15350.
* dAMP <=> Deoxyadenosine. dAMP + H2O <=> Deoxyadenosine + Orthophosphate (R02088, EC 3.1.3.5). Catalysed by 5'-nucleotidase: EBN15_06780; 5'/3'-nucleotidase: surE.
* Dimethyl sulfone <=> Methanesulfonic acid. Dimethyl sulfone + 2 Reduced FMN + 2 Oxygen <=> Methanesulfonic acid + Formaldehyde + 2 FMN + 2 H2O (R10203, EC 1.14.14.35). Catalysed by dimethylsulfone monooxygenase: sfnG (EBN15_03305).
* Methanesulfonic acid <=> Sulfite. Methanesulfonic acid + Reduced FMN + Oxygen <=> FMN + Sulfite + H2O + Formaldehyde (R10206, EC 1.14.14.34, 1.14.14.5). Catalysed by FMN reductase: msuE (EBN15_01620), msuE (EBN15_03300); alkanesulfonate monooxygenase: ssuD (EBN15_03295).
* L-Methionine <=> L-Methionine S-oxide. L-Methionine + Thioredoxin disulfide + H2O <=> L-Methionine S-oxide + Thioredoxin (R02025, EC 1.8.4.14). Catalysed by L-methionine (R)-S-oxide reductase: EBN15_02305.
* Cob(I)yrinate a,c diamide <=> Adenosyl cobyrinate a,c diamide. Cob(I)yrinate a,c diamide + ATP <=> Adenosyl cobyrinate a,c diamide + Triphosphate (R05220, EC 2.5.1.17). Catalysed by cob(I)alamin adenosyltransferase: EBN15_03345.
* 1-(5'-Phosphoribosyl)-5-amino-4-imidazolecarboxamide <=> 5-Amino-4-imidazolecarboxyamide. 1-(5'-Phosphoribosyl)-5-amino-4-imidazolecarboxamide + Diphosphate <=> 5-Amino-4-imidazolecarboxyamide + 5-Phospho-alpha-D-ribose 1-diphosphate (R04378, EC 2.4.2.7). Catalysed by adenine phosphoribosyltransferase: EBN15_10415.
* IMP <=> Hypoxanthine. IMP + Diphosphate <=> Hypoxanthine + 5-Phospho-alpha-D-ribose 1-diphosphate (R01132, EC 2.4.2.8). Catalysed by hypoxanthine phosphoribosyltransferase: EBN15_05585.
* Dimethylallyl diphosphate <=> tRNA containing 6-isopentenyladenosine. Dimethylallyl diphosphate + tRNA adenine <=> Diphosphate + tRNA containing 6-isopentenyladenosine (R01122, EC 2.5.1.75). Catalysed by tRNA dimethylallyltransferase: miaA (EBN15_07450).
* 3-Methyl-2-oxobutanoic acid <=> L-Valine. L-Valine + Pyruvate <=> 3-Methyl-2-oxobutanoic acid + L-Alanine (R01215, EC 2.6.1.66). Catalysed by alanine-synthesizing transaminase: EBN15_15665.
* 3-Methyl-2-oxobutanoic acid <=> L-Valine. L-Valine + H2O + NAD+ <=> 3-Methyl-2-oxobutanoic acid + Ammonia + NADH + H+ (R01434, EC 1.4.1.9). Catalysed by leucine dehydrogenase: EBN15_05660.
* 3-Methyl-2-oxobutanoic acid <=> [Dihydrolipoyllysine-residue (2-methylpropanoyl)transferase] S-(2-methylpropanoyl)dihydrolipoyllysine. 3-Methyl-2-oxobutanoic acid + Enzyme N6-(lipoyl)lysine <=> [Dihydrolipoyllysine-residue (2-methylpropanoyl)transferase] S-(2-methylpropanoyl)dihydrolipoyllysine + CO2 (R01701, EC 1.2.4.4). Catalysed by 2-oxoisovalerate dehydrogenase E1 component subunit alpha: pdhA; 2-oxoisovalerate dehydrogenase E1 component subunit beta: EBN15_02090.
* 2-Oxobutanoate <=> 2-(alpha-Hydroxypropyl)thiamine diphosphate. 2-Oxobutanoate + Thiamin diphosphate <=> 2-(alpha-Hydroxypropyl)thiamine diphosphate + CO2 (R10996, EC 1.2.4.4). Catalysed by 2-oxoisovalerate dehydrogenase E1 component subunit alpha: pdhA; 2-oxoisovalerate dehydrogenase E1 component subunit beta: EBN15_02090.
* 2-(alpha-Hydroxypropyl)thiamine diphosphate <=> Enzyme N6-(S-propyldihydrolipoyl)lysine. 2-(alpha-Hydroxypropyl)thiamine diphosphate + Enzyme N6-(lipoyl)lysine <=> Enzyme N6-(S-propyldihydrolipoyl)lysine + Thiamin diphosphate (R10997, EC 1.2.4.4). Catalysed by 2-oxoisovalerate dehydrogenase E1 component subunit alpha: pdhA; 2-oxoisovalerate dehydrogenase E1 component subunit beta: EBN15_02090.
* (S)-3-Methyl-2-oxopentanoic acid <=> L-Isoleucine. L-Isoleucine + NAD+ + H2O <=> (S)-3-Methyl-2-oxopentanoic acid + Ammonia + NADH + H+ (R02196, EC 1.4.1.9). Catalysed by leucine dehydrogenase: EBN15_05660.
* (S)-3-Methyl-2-oxopentanoic acid <=> [Dihydrolipoyllysine-residue (2-methylpropanoyl)transferase] S-(2-methylbutanoyl)dihydrolipoyllysine. (S)-3-Methyl-2-oxopentanoic acid + Enzyme N6-(lipoyl)lysine <=> [Dihydrolipoyllysine-residue (2-methylpropanoyl)transferase] S-(2-methylbutanoyl)dihydrolipoyllysine + CO2 (R04225, EC 1.2.4.4). Catalysed by 2-oxoisovalerate dehydrogenase E1 component subunit alpha: pdhA; 2-oxoisovalerate dehydrogenase E1 component subunit beta: EBN15_02090.
* (S)-2-Methylbutanoyl-CoA <=> [Dihydrolipoyllysine-residue (2-methylpropanoyl)transferase] S-(2-methylbutanoyl)dihydrolipoyllysine. (S)-2-Methylbutanoyl-CoA + Enzyme N6-(dihydrolipoyl)lysine <=> CoA + [Dihydrolipoyllysine-residue (2-methylpropanoyl)transferase] S-(2-methylbutanoyl)dihydrolipoyllysine (R03174, EC 2.3.1.168). Catalysed by 2-oxoisovalerate dehydrogenase E2 component (dihydrolipoyl transacylase): EBN15_02080.
* alpha-D-Glucose <=> D-Fructose (R00878, EC 5.3.1.5). Catalysed by xylose isomerase: xylA (EBN15_07655), xylA (EBN15_19590).
* D-Fructose <=> D-Fructose 6-phosphate. ATP + D-Fructose <=> ADP + D-Fructose 6-phosphate (R00760, EC 2.7.1.4). Catalysed by fructokinase: EBN15_06585.
* D-Fructose 1-phosphate <=> Glycerone phosphate. D-Fructose 1-phosphate <=> Glycerone phosphate + D-Glyceraldehyde (R02568, EC 4.1.2.13). Catalysed by fructose-bisphosphate aldolase, class I: EBN15_14785.
* D-Fructose 1-phosphate <=> D-Fructose 1,6-bisphosphate. ATP + D-Fructose 1-phosphate <=> ADP + D-Fructose 1,6-bisphosphate (R13203, EC 2.7.1.56). Catalysed by 1-phosphofructokinase: pfkB (EBN15_09815).
* D-Mannose <=> D-Mannose 6-phosphate. Protein N(pi)-phospho-L-histidine + D-Mannose <=> Protein histidine + D-Mannose 6-phosphate (R02630, EC 2.7.1.191). Catalysed by mannose PTS system EIIA component: EBN15_12875.
* D-Fructose <=> D-Fructose 1-phosphate. Protein N(pi)-phospho-L-histidine + D-Fructose <=> Protein histidine + D-Fructose 1-phosphate (R03232, EC 2.7.1.202). Catalysed by fructose PTS system EIIBC or EIIC component: EBN15_09810.
* alpha-D-Glucose <=> beta-D-Glucose (R01602, EC 5.1.3.3). Catalysed by aldose 1-epimerase: EBN15_05265.
* beta-D-Glucose <=> beta-D-Glucose 6-phosphate. ATP + beta-D-Glucose <=> ADP + beta-D-Glucose 6-phosphate (R01600, EC 2.7.1.2). Catalysed by glucokinase: EBN15_11100, EBN15_13400.
* CTP <=> CMP. CTP + H2O <=> CMP + Diphosphate (R00515, EC 3.6.1.-). Catalysed by nucleoside triphosphate pyrophosphatase: EBN15_11900.
* CMP <=> Cytosine. CMP + H2O <=> Cytosine + D-Ribose 5-phosphate (R00510, EC 3.2.2.10). Catalysed by pyrimidine/purine-5'-nucleotide nucleosidase: EBN15_08780.
* CMP <=> Cytidine. CMP + H2O <=> Cytidine + Orthophosphate (R00511, EC 3.1.3.5). Catalysed by 5'-nucleotidase: EBN15_06780; 5'/3'-nucleotidase: surE.
* Uracil <=> Cytosine. Cytosine + H2O <=> Uracil + Ammonia (R00974, EC 3.5.4.1). Catalysed by cytosine/creatinine deaminase: EBN15_16210.
* CDP <=> CMP. ATP + CMP <=> ADP + CDP (R00512, EC 2.7.4.25). Catalysed by CMP/dCMP kinase: EBN15_10840.
* dCTP <=> dUTP. dCTP + H2O <=> dUTP + Ammonia (R02325, EC 3.5.4.13). Catalysed by dCTP deaminase: EBN15_08450.
* dUDP <=> dUMP. ATP + dUMP <=> ADP + dUDP (R02098, EC 2.7.4.9). Catalysed by dTMP kinase: EBN15_18675.
* L-Serine <=> Dehydroalanine. L-Serine <=> Dehydroalanine + H2O (R00590, EC 4.3.1.17). Catalysed by L-serine dehydratase: EBN15_13215.
* L-Serine <=> L-Cysteine. L-Serine + Hydrogen sulfide <=> L-Cysteine + H2O (R00891, EC 4.2.1.22). Catalysed by cystathionine beta-synthase: EBN15_02365.
* L-Serine <=> 5,10-Methylenetetrahydromethanopterin. L-Serine + 5,6,7,8-Tetrahydromethanopterin <=> 5,10-Methylenetetrahydromethanopterin + Glycine + H2O (R09099, EC 2.1.2.1). Catalysed by glycine hydroxymethyltransferase: EBN15_02800.
* N-Acetyl-D-glucosamine <=> N-Acetyl-alpha-D-glucosamine 1-phosphate. N-Acetyl-D-glucosamine + ATP <=> N-Acetyl-alpha-D-glucosamine 1-phosphate + ADP (R08968, EC 2.7.1.162, 2.7.1.-). Catalysed by N-acetylmuramate 1-kinase: EBN15_12750.

The pathway described above: Metabolic pathways - Xanthomonas cucurbitae
KEGG pathway xcz01100
